C4 photosynthetic carbon assimilation cycle, NADP-ME type in an organism or community that the file does not name
Subsystem of output_pathwaytools_UTI89 (PaulineGHG/aucomana), a genome-scale metabolic model of an organism or community that the file does not name. It holds 4 reactions and 5 genes.

1. NADP-dependent malate dehydrogenase (MALATE-DEHYDROGENASE-NADP+-RXN)
   (S)-malate + NADP+ <=> H+ + NADPH + oxaloacetate  (cytosol)
   Genes: UTI89_C2787

2. NADP-dependent malate dehydrogenase (MALIC-NADP-RXN)
   (S)-malate + NADP+ => pyruvate + CO2 + NADPH  (cytosol)
   Genes: UTI89_C2787

3. phosphoenolpyruvate carboxylase subunit (PEPCARBOX-RXN)
   phosphoenolpyruvate + hydrogencarbonate => phosphate + oxaloacetate  (cytosol)
   Genes: UTI89_C4547

4. carnitine operon protein CaiE (RXN0-5224)
   hydrogencarbonate + H+ <=> CO2 + H2O  (cytosol)
   Genes: (UTI89_C0139) or (UTI89_C0041) or (UTI89_C1400)